A KEGG organism pathway
Organism: Paraburkholderia sp. DD10 (Prokaryotes > Bacteria > Betaproteobacteria > Paraburkholderia)
Derived from the reference map by orthology, which does not show that the pathway is active here.
Only part of this genome's gene assignments is listed here.

Reactions
Thiamin monophosphate => Thiamin diphosphate. ATP + Thiamin monophosphate <=> ADP + Thiamin diphosphate (R00617, EC 2.7.4.16). Catalysed by thiamine-monophosphate kinase: thiL (ACOCG7_28100).

The pathway described above: Thiamine metabolism - Paraburkholderia sp. DD10
KEGG pathway padd00730
Class: Metabolism > Metabolism of cofactors and vitamins
